folate transformations II in Edwardsiella tarda
Subsystem of Generated by homology with MetaCyc database (JunGeng/Microbiota-D3), a genome-scale metabolic model of Edwardsiella tarda. It holds 9 reactions and 10 genes.

1. serine hydroxymethyltransferase;5,10-methylenetetrahydrofolate:glycine hydroxymethyltransferase (GLYOHMETRANS-RXN), EC 2.1.2.1
   L-serine + H4PteGlun ⇌ glycine + (-)CH2H4folate + H2O  (system)
   Genes: WP_128114539.1

2. gcv system;glycine decarboxylase;glycine cleavage complex (GCVMULTI-RXN)
   glycine + NAD+ + H4PteGlun ⇌ ammonium + CO2 + (-)CH2H4folate + NADH  (system)
   Genes: WP_005282110.1 or WP_005282735.1 or gcvT [WP_005296344.1]

3. 5,10-methylenetetrahydrofolate reductase;methylene tetrahydrofolate reductase (1.5.1.20-RXN), EC 1.5.1.20
   (-)CH2H4folate + NADH + H+ → 5-METHYL-THF-GLU-N + NAD+  (system)
   Genes: metF [WP_005297426.1]

4. dTMP synthase;thymidylate synthase;5,10-methylenetetrahydrofolate:dUMP C-methyltransferase (THYMIDYLATESYN-RXN), EC 2.1.1.45
   dUMP + (-)CH2H4folate → DIHYDROFOLATE-GLU-N + dTMP  (system)
   Genes: thyA [WP_005282836.1]

5. dihydrofolate reductase (DIHYDROFOLATEREDUCT-RXN), EC 1.5.1.3
   DIHYDROFOLATE-GLU-N + NADPH + H+ → NADP+ + H4PteGlun  (system)
   Genes: folA [WP_005282524.1] or WP_005285936.1

6. formate--tetrahydrofolate ligase;formate:tetrahydrofolate ligase;formyltetrahydrofolate synthetase;formate:tetrahydropteroylpolyglutamate ligase;formate-tetrahydrofolate ligase (FORMATETHFLIG-RXN), EC 6.3.4.3
   ATP + formate + H4PteGlun ⇌ ADP + FORMYL-THF-GLU-N + phosphate  (system)
   Genes: K8O98_RS10265 [WP_005293757.1]

7. methenyl tetrahydrofolate cyclohydrolase;methenyltetrahydrofolate cyclohydrolase;5,10-methenyltetrahydrofolate 5-hydrolase (decyclizing);5,10-methenyl-tetrahydropteroyl-[gamma-Glu] 5-hydrolase (decyclizing) (METHENYLTHFCYCLOHYDRO-RXN), EC 3.5.4.9
   5-10-METHENYL-THF-GLU-N + H2O ⇌ FORMYL-THF-GLU-N + H+  (system)
   Genes: K8O98_RS10265 [WP_005293757.1] or folD [WP_005295193.1]

8. NADP-dependent methylene tetrahydrofolate dehydrogenase;NADP+-dependent methylenetetrahydrofolate dehydrogenase;NADP-dependent methylenetetrahydrofolate dehydrogenase;5,10-methylenetetrahydrofolate:NADP+ oxidoreductase (METHYLENETHFDEHYDROG-NADP-RXN), EC 1.5.1.5
   (-)CH2H4folate + NADP+ ⇌ 5-10-METHENYL-THF-GLU-N + NADPH  (system)
   Genes: K8O98_RS10265 [WP_005293757.1] or folD [WP_005295193.1]

9. 5,10-methenyltetrahydrofolate hydrolase (RXN-6321)
   5-10-METHENYL-THF-GLU-N + H2O → N5-Formyl-THF-Glu-N + H+  (system)
   Genes: WP_128114539.1

Genes: WP_128114539.1, WP_005282110.1, WP_005282735.1, gcvT, K8O98_RS10265, folA, WP_005285936.1, metF, thyA, folD